One subsystem of Gut microbiome atlas model msp_1783, a genome-scale metabolic model of Fusobacterium periodonticum (metagenomic species pangenome msp_1783): 8 reactions.
The model file names no subsystems; reactions are grouped by the subsystem or pathway that their identifiers have in BiGG, VMH, KEGG or MetaCyc, so a group may be only a fragment of its pathway.

1. L-Histidine ammonia-lyase, EC 4.3.1.3
   L-Histidine <-> NH3 + Urocanate  (cytosol)

2. 4-imidazolone-5-propanoate amidohydrolase, EC 3.5.2.7
   H2O + 4-Imidazolone-5-propanoate -> N-Formimino-L-glutamate  (cytosol)

3. 5-Formiminotetrahydrofolate:L-glutamate N-formiminotransferase, EC 2.1.2.5
   L-Glutamate + 5-Formiminotetrahydrofolate <-> Tetrahydrofolate + N-Formimino-L-glutamate  (cytosol)

4. 4,5-Dihydro-4-oxo-5-imidazolepropanoate hydro-lyase, EC 4.2.1.49
   4-Imidazolone-5-propanoate -> H2O + Urocanate  (cytosol)

5. L-Histidinol-phosphate phosphohydrolase, EC 3.1.3.15
   H2O + L-histidinol-phosphate -> Phosphate + H+ + L-Histidinol  (cytosol)

6. 5-Amino-2-oxopentanoate:2-oxoglutarate aminotransferase, EC 2.6.1.9
   2-Oxoglutarate + L-histidinol-phosphate <-> L-Glutamate + imidazole acetol-phosphate  (cytosol)

7. N-Formimino-L-glutamate formiminohydrolase, EC 3.5.3.8
   L-Glutamate + Formamide -> H2O + N-Formimino-L-glutamate  (cytosol)

8. Imidazole acetaldehyde:NAD+ oxidoreductase, EC 1.2.1.3
   H2O + NAD + Imidazole acetaldehyde -> NADH + 2 H+ + 4-Imidazoleacetate  (cytosol)

Subsystem: Histidine metabolism